Fructose and mannose metabolism in Romboutsia timonensis (metagenomic species pangenome msp_0422)
Subsystem of Gut microbiome atlas model msp_0422, a genome-scale metabolic model of Romboutsia timonensis (metagenomic species pangenome msp_0422). It holds 6 reactions.
The model file names no subsystems; reactions are grouped by the subsystem or pathway that their identifiers have in BiGG, VMH, KEGG or MetaCyc, so a group may be only a fragment of its pathway.

reaction | equation | compartment | EC | gene rule | PMID
rxn03886: D-sorbitol-6-phosphate:NAD 2-oxidoreductase | NAD + Sorbitol 6-phosphate <=> NADH + H+ + D-fructose-6-phosphate | cytosol | 1.1.1.140 | - | -
rxn03962: GDP-L-fucose:NADP+ 4-oxidoreductase (3,5-epimerizing) | NADPH + H+ + GDP-4-dehydro-D-rhamnose => NADP + GDP-L-fucose | cytosol | 1.1.1.271 | - | -
rxn06201: Protein-N(pai)-phosphohistidine:sugar N(pai)-phosphotransferase | H+ + D-Mannose + Protein N-pros-phosphohistidine => D-mannose-6-phosphate + Protein histidine | cytosol | 2.7.1.69 | - | -
rxn06348: Protein-N(pai)-phosphohistidine:sugar N(pai)-phosphotransferase | H+ + D-Fructose + Protein N-pros-phosphohistidine => D-fructose-1-phosphate + Protein histidine | cytosol | 2.7.1.69 | - | -
rxn01492: ATP:D-fructose-1-phosphate 6-phosphotransferase | ATP + D-fructose-1-phosphate => ADP + D-fructose-1,6-bisphosphate | cytosol | 2.7.1.56 | - | -
rxn01870: D-Fructose 1-phosphate D-glyceraldehyde-3-phosphate-lyase | D-fructose-1-phosphate => Glycerone-phosphate + D-Glyceraldehyde | cytosol | 4.1.2.13 | - | -